Glyoxylate and dicarboxylate metabolism in Streptococcus agalactiae FSL S3 005
Subsystem of AGORA2 Streptococcus agalactiae FSL S3 005, a genome-scale metabolic model of Streptococcus agalactiae FSL S3 005, version 2.01. It holds 5 reactions and 5 genes.

reaction | equation | compartment | EC | gene rule | PMID
3-Ethylmalate glyoxylate-lyase (CoA-butanoylating) | 3-Ethylmalate + CoA + H+ ⇌ Butanoyl-CoA + glyoxylate + H2O | cytosol | - | WP_000586353.1 | -
Glycolate dehydrogenase (NAD) | glyoxylate + H+ + NADH → glycolate + NAD+ | cytosol | 1.1.1.26 | (SAG0046_RS117315 and SAG0046_RS117315) or SAG0046_RS117315 | -
Glycolate Dehydrogenase (NADP) | glyoxylate + H+ + NADPH → glycolate + NADP+ | cytosol | 1.1.1.79 | SAG0046_RS117315 and SAG0046_RS117315 | -
Glycoaldehyde:CO2 ligase | CO2 + glycolaldehyde → H+ + 3-hydroxypyruvate | cytosol | 4.1.1.40 | WP_000660667.1 or SAG0046_RS119780 | -
hydroxypyruvate isomerase | 3-hydroxypyruvate ⇌ 2-Hydroxy-3-oxopropanoate | cytosol | 5.3.1.22 | WP_000686152.1 | -